AUG15_reduced_model_CF_ZeLa_P2_Bio145 (LewisLabUCSD/iCHO3K): LYSINE METABOLISM
Organism: an organism or community that the file does not name
8 reactions and 9 genes.

1. Delta-1-Piperideine-6-carboxylate dehydrogenase (THP2CDH)
   h2o + NAD+ + 2,3,4,5-tetrahydropyridine-2-carboxylate <-> 2 H+ + NADH + l 2 aminoadipate 6 semialdehyde c6h11no3  (cytosol)
   Genes: Aldh7a1

2. AAPSAS
   H+ + h2o + 2,3,4,5-tetrahydropyridine-2-carboxylate <-> l 2 aminoadipate 6 semialdehyde c6h11no3  (cytosol)
   Genes: Aldh7a1

3. saccharopine dehydrogenase (NADP, L-lysine forming), mitochondrial (SACCD3m), EC 1.5.1.8
   H+ + 2-oxoglutarate + NADPH + l-lysinium(1+) -> h2o + NADP+ + l-saccharopinate(1-)  (mitochondrion)
   Genes: Aass

4. N6-(L-1,3-Dicarboxypropyl)-L-lysine:NAD+ oxidoreductase; N6-(L-1,3-Dicarboxypropyl)-L-lysine:NAD+ oxidoreductase (L-glutamate-forming) Lysine degradation EC:1.5.1.9 (r0525)
   h2o + NAD+ + l-saccharopinate(1-) <-> H+ + l-glutamate(1-) + NADH + l 2 aminoadipate 6 semialdehyde c6h11no3  (mitochondrion)
   Genes: Sccpdh or Aass

5. L-aminoadipate-semialdehyde dehydrogenase (NADH), mitochondrial (AASAD3m), EC 1.2.1.31
   h2o + NAD+ + l 2 aminoadipate 6 semialdehyde c6h11no3 -> 2 H+ + NADH + l 2 aminoadipate c6h10no4  (mitochondrion)
   Genes: Aldh7a1

6. 2-aminoadipate transaminase (r0450), EC 2.6.1.39
   2-oxoglutarate + l 2 aminoadipate c6h10no4 <-> l-glutamate(1-) + 2 oxoadipate c6h6o5  (mitochondrion)
   Genes: Aadat

7. 2-Oxoadipate:lipoamde 2-oxidoreductase(decarboxylating and acceptor-succinylating) (mitochondria) (2OXOADOXm), EC 1.2.1.52, 1.2.4.2, 1.8.1.4
   CoA + NAD+ + 2 oxoadipate c6h6o5 -> NADH + co2 + glutaryl coenzyme a  (mitochondrion)
   Genes: (Ogdh and Dlst and Dld) or (Ogdhl and Dlst and Dld) or (Dhtkd1 and Dlst and Dld)

8. saccharopine dehydrogenase (NAD, L-glutamate forming), mitochondrial (SACCD4m), EC 1.5.1.10, 1.5.1.9
   h2o + NADP+ + l-saccharopinate(1-) -> H+ + l-glutamate(1-) + NADPH + l 2 aminoadipate 6 semialdehyde c6h11no3  (mitochondrion)
   Genes: Sccpdh or Aass